Model Exported from COBRA Toolbox (emilpaulitz/PCM): MetaCyc:Rubisco shunt
Organism: an organism or community that the file does not name
29 reactions and 18 genes.

1. Pyr kinase (PyrK_h_EXP_1), EC 2.7.1.40
   Adenosine 5-diphosphate + Phosphoenolpyruvate + H+, proton + 0.00453322 prot_G00174 + 0.00470506 prot_G00728 => Adenosine 5-triphosphate + Pyruvate  (chloroplast)
   Genes: ATws_4_1G39120 and ATws_4_3G31990
   Rhea 18157, 18158; KEGG R00200; MetaNetX MNXR103371

2. Ru5P kinase (Ru5PK_h), EC 2.7.1.19
   Adenosine 5-triphosphate + Ribulose 5-phosphate + 0.0168559 prot_G00255 => Adenosine 5-diphosphate + H+, proton + Ribulose 1,5-bisphosphate  (chloroplast)
   Genes: ATws_4_1G38730
   Rhea 19365, 19366; KEGG R01523; MetaNetX MNXR191166

3. Pyr kinase (PyrK_h_EXP_2), EC 2.7.1.40
   Adenosine 5-diphosphate + Phosphoenolpyruvate + H+, proton + 0.00470506 prot_G00728 + 0.00459929 prot_G01308 => Adenosine 5-triphosphate + Pyruvate  (chloroplast)
   Genes: ATws_4_3G31990 and ATws_4_5G51490
   Rhea 18157, 18158; KEGG R00200; MetaNetX MNXR103371

4. D-Fructose 6-phosphate:D-glyceraldehyde-3-phosphate glycolaldehyde transferase (reversible) (R01067_REV_EXP_1), EC 2.2.1.1
   2 H+, proton + Xylulose 5-phosphate + Erythrose 4-phosphate + 0.173385 prot_G00596 => D-Fructose 6-phosphate + Glyceraldehyde 3-phosphate  (chloroplast)
   Genes: ATws_4_2G43830
   Rhea 27626, 27627; KEGG R01067; MetaNetX MNXR106812

5. D-Fructose 6-phosphate:D-glyceraldehyde-3-phosphate glycolaldehyde transferase (R01067_EXP_1), EC 2.2.1.1
   D-Fructose 6-phosphate + Glyceraldehyde 3-phosphate + 0.173385 prot_G00596 => 2 H+, proton + Xylulose 5-phosphate + Erythrose 4-phosphate  (chloroplast)
   Genes: ATws_4_2G43830
   Rhea 27626, 27627; KEGG R01067; MetaNetX MNXR106812

6. D-Fructose 6-phosphate:D-glyceraldehyde-3-phosphate glycolaldehyde transferase (reversible) (R01067_REV_EXP_2), EC 2.2.1.1
   2 H+, proton + Xylulose 5-phosphate + Erythrose 4-phosphate + 0.173354 prot_G00843 => D-Fructose 6-phosphate + Glyceraldehyde 3-phosphate  (chloroplast)
   Genes: ATws_4_3G55640
   Rhea 27626, 27627; KEGG R01067; MetaNetX MNXR106812

7. D-Fructose 6-phosphate:D-glyceraldehyde-3-phosphate glycolaldehyde transferase (R01067_EXP_2), EC 2.2.1.1
   D-Fructose 6-phosphate + Glyceraldehyde 3-phosphate + 0.173354 prot_G00843 => 2 H+, proton + Xylulose 5-phosphate + Erythrose 4-phosphate  (chloroplast)
   Genes: ATws_4_3G55640
   Rhea 27626, 27627; KEGG R01067; MetaNetX MNXR106812

8. sedoheptulose-7-phosphate:D-glyceraldehyde-3-phosphate glyceronetransferase (R08575), EC 2.2.1.2
   2 H+, proton + Glyceraldehyde 3-phosphate + Sedoheptulose 7-phosphate + 0.849979 prot_G01238 => D-Fructose 6-phosphate + Erythrose 4-phosphate  (chloroplast)
   Genes: ATws_4_5G21170
   Rhea 17053, 17054; KEGG R08575; MetaNetX MNXR112107

9. sedoheptulose-7-phosphate:D-glyceraldehyde-3-phosphate glyceronetransferase (reversible) (R08575_REV), EC 2.2.1.2
   D-Fructose 6-phosphate + Erythrose 4-phosphate + 0.495503 prot_G01238 => 2 H+, proton + Glyceraldehyde 3-phosphate + Sedoheptulose 7-phosphate  (chloroplast)
   Genes: ATws_4_5G21170
   Rhea 17053, 17054; KEGG R08575; MetaNetX MNXR112107

10. D-Ribulose-5-phosphate 3-epimerase (reversible) (R01529_REV), EC 5.1.3.1
   Xylulose 5-phosphate + 0.000975235 prot_G01481 => Ribulose 5-phosphate  (chloroplast)
   Genes: ATws_4_5G59850
   Rhea 13677, 13678; KEGG R01529; MetaNetX MNXR104083

11. D-Ribulose-5-phosphate 3-epimerase (R01529), EC 5.1.3.1
   Ribulose 5-phosphate + 0.000975235 prot_G01481 => Xylulose 5-phosphate  (chloroplast)
   Genes: ATws_4_5G59850
   Rhea 13677, 13678; KEGG R01529; MetaNetX MNXR104083

12. RuBisCO (RBC_h_EXP_1), EC 4.1.1.39
   H2O, water + Ribulose 1,5-bisphosphate + CO2, carbon dioxide + 1.14905 prot_G00171 + 3.0458 prot_G01584 => 2 H+, proton + 2 3-Phosphoglycerate + rubisco carboxylation/oxygenation constraint  (chloroplast)
   Genes: ATws_4_CG10370 and ATws_4_1G60170
   Rhea 23124, 23125; KEGG R00024; MetaNetX MNXR191185

13. D-phosphoglycerate 2,3-phosphomutase (reversible) (R01518_REV_EXP_1), EC 5.4.2.11, 5.4.2.12
   3-Phosphoglycerate + 0.0163716 prot_G00097 => 2-Phosphoglycerate  (chloroplast)
   Genes: ATws_4_1G30680
   Rhea 15901, 15902; KEGG R01518; MetaNetX MNXR102547

14. 2-phospho-D-glycerate hydro-lyase (phosphoenolpyruvate-forming) (R00658), EC 4.2.1.11
   2-Phosphoglycerate + 0.0517645 prot_G00241 => H2O, water + Phosphoenolpyruvate  (chloroplast)
   Genes: ATws_4_1G66760
   Rhea 10164, 10165; KEGG R00658; MetaNetX MNXR97932

15. 2-phospho-D-glycerate hydro-lyase (phosphoenolpyruvate-forming) (reversible) (R00658_REV), EC 4.2.1.11
   H2O, water + Phosphoenolpyruvate + 0.349452 prot_G00241 => 2-Phosphoglycerate  (chloroplast)
   Genes: ATws_4_1G66760
   Rhea 10164, 10165; KEGG R00658; MetaNetX MNXR97932

16. D-phosphoglycerate 2,3-phosphomutase (R01518_EXP_1), EC 5.4.2.11, 5.4.2.12
   2-Phosphoglycerate + 0.00271155 prot_G00097 => 3-Phosphoglycerate  (chloroplast)
   Genes: ATws_4_1G30680
   Rhea 15901, 15902; KEGG R01518; MetaNetX MNXR102547

17. D-phosphoglycerate 2,3-phosphomutase (reversible) (R01518_REV_EXP_2), EC 5.4.2.11, 5.4.2.12
   3-Phosphoglycerate + 0.016358 prot_G00133 => 2-Phosphoglycerate  (chloroplast)
   Genes: ATws_4_1G70580
   Rhea 15901, 15902; KEGG R01518; MetaNetX MNXR102547

18. D-phosphoglycerate 2,3-phosphomutase (R01518_EXP_2), EC 5.4.2.11, 5.4.2.12
   2-Phosphoglycerate + 0.00270929 prot_G00133 => 3-Phosphoglycerate  (chloroplast)
   Genes: ATws_4_1G70580
   Rhea 15901, 15902; KEGG R01518; MetaNetX MNXR102547

19. RuBisCO (RBC_h_EXP_10), EC 4.1.1.39
   H2O, water + Ribulose 1,5-bisphosphate + CO2, carbon dioxide + 1.15257 prot_G01410 + 3.0458 prot_G01652 => 2 H+, proton + 2 3-Phosphoglycerate + rubisco carboxylation/oxygenation constraint  (chloroplast)
   Genes: ATws_4_CG10550 and ATws_4_5G37700
   Rhea 23124, 23125; KEGG R00024; MetaNetX MNXR191185

20. RuBisCO (RBC_h_EXP_11), EC 4.1.1.39
   H2O, water + Ribulose 1,5-bisphosphate + CO2, carbon dioxide + 1.15244 prot_G01270 + 3.0458 prot_G01634 => 2 H+, proton + 2 3-Phosphoglycerate + rubisco carboxylation/oxygenation constraint  (chloroplast)
   Genes: ATws_4_CG10670 and ATws_4_5G37690
   Rhea 23124, 23125; KEGG R00024; MetaNetX MNXR191185

21. RuBisCO (RBC_h_EXP_12), EC 4.1.1.39
   H2O, water + Ribulose 1,5-bisphosphate + CO2, carbon dioxide + 1.15257 prot_G01410 + 3.0458 prot_G01634 => 2 H+, proton + 2 3-Phosphoglycerate + rubisco carboxylation/oxygenation constraint  (chloroplast)
   Genes: ATws_4_CG10670 and ATws_4_5G37700
   Rhea 23124, 23125; KEGG R00024; MetaNetX MNXR191185

22. RuBisCO (RBC_h_EXP_2), EC 4.1.1.39
   H2O, water + Ribulose 1,5-bisphosphate + CO2, carbon dioxide + 1.14905 prot_G00171 + 2.89058 prot_G01560 => 2 H+, proton + 2 3-Phosphoglycerate + rubisco carboxylation/oxygenation constraint  (chloroplast)
   Genes: ATws_4_CG10480 and ATws_4_1G60170
   Rhea 23124, 23125; KEGG R00024; MetaNetX MNXR191185

23. RuBisCO (RBC_h_EXP_3), EC 4.1.1.39
   H2O, water + Ribulose 1,5-bisphosphate + CO2, carbon dioxide + 1.14905 prot_G00171 + 3.0458 prot_G01652 => 2 H+, proton + 2 3-Phosphoglycerate + rubisco carboxylation/oxygenation constraint  (chloroplast)
   Genes: ATws_4_CG10550 and ATws_4_1G60170
   Rhea 23124, 23125; KEGG R00024; MetaNetX MNXR191185

24. RuBisCO (RBC_h_EXP_4), EC 4.1.1.39
   H2O, water + Ribulose 1,5-bisphosphate + CO2, carbon dioxide + 1.14905 prot_G00171 + 3.0458 prot_G01634 => 2 H+, proton + 2 3-Phosphoglycerate + rubisco carboxylation/oxygenation constraint  (chloroplast)
   Genes: ATws_4_CG10670 and ATws_4_1G60170
   Rhea 23124, 23125; KEGG R00024; MetaNetX MNXR191185

25. RuBisCO (RBC_h_EXP_5), EC 4.1.1.39
   H2O, water + Ribulose 1,5-bisphosphate + CO2, carbon dioxide + 1.15244 prot_G01270 + 3.0458 prot_G01584 => 2 H+, proton + 2 3-Phosphoglycerate + rubisco carboxylation/oxygenation constraint  (chloroplast)
   Genes: ATws_4_CG10370 and ATws_4_5G37690
   Rhea 23124, 23125; KEGG R00024; MetaNetX MNXR191185

26. RuBisCO (RBC_h_EXP_6), EC 4.1.1.39
   H2O, water + Ribulose 1,5-bisphosphate + CO2, carbon dioxide + 1.15257 prot_G01410 + 3.0458 prot_G01584 => 2 H+, proton + 2 3-Phosphoglycerate + rubisco carboxylation/oxygenation constraint  (chloroplast)
   Genes: ATws_4_CG10370 and ATws_4_5G37700
   Rhea 23124, 23125; KEGG R00024; MetaNetX MNXR191185

27. RuBisCO (RBC_h_EXP_7), EC 4.1.1.39
   H2O, water + Ribulose 1,5-bisphosphate + CO2, carbon dioxide + 1.15244 prot_G01270 + 2.89058 prot_G01560 => 2 H+, proton + 2 3-Phosphoglycerate + rubisco carboxylation/oxygenation constraint  (chloroplast)
   Genes: ATws_4_CG10480 and ATws_4_5G37690
   Rhea 23124, 23125; KEGG R00024; MetaNetX MNXR191185

28. RuBisCO (RBC_h_EXP_8), EC 4.1.1.39
   H2O, water + Ribulose 1,5-bisphosphate + CO2, carbon dioxide + 1.15257 prot_G01410 + 2.89058 prot_G01560 => 2 H+, proton + 2 3-Phosphoglycerate + rubisco carboxylation/oxygenation constraint  (chloroplast)
   Genes: ATws_4_CG10480 and ATws_4_5G37700
   Rhea 23124, 23125; KEGG R00024; MetaNetX MNXR191185

29. RuBisCO (RBC_h_EXP_9), EC 4.1.1.39
   H2O, water + Ribulose 1,5-bisphosphate + CO2, carbon dioxide + 1.15244 prot_G01270 + 3.0458 prot_G01652 => 2 H+, proton + 2 3-Phosphoglycerate + rubisco carboxylation/oxygenation constraint  (chloroplast)
   Genes: ATws_4_CG10550 and ATws_4_5G37690
   Rhea 23124, 23125; KEGG R00024; MetaNetX MNXR191185

Genes: ATws_4_1G39120, ATws_4_3G31990, ATws_4_5G51490, ATws_4_1G66760, ATws_4_2G43830, ATws_4_3G55640, ATws_4_1G30680, ATws_4_1G70580, ATws_4_5G59850, ATws_4_5G21170, ATws_4_CG10370, ATws_4_1G60170, ATws_4_CG10550, ATws_4_5G37700, ATws_4_CG10670, ATws_4_5G37690, ATws_4_CG10480, ATws_4_1G38730